One subsystem of 487514.18 (emmamglass/ProbioticsAndWomensHealth), a genome-scale metabolic model of Mycobacterium kyorinense: 3 reactions and 9 genes.
The model file names no subsystems; reactions are grouped by the subsystem or pathway that their identifiers have in BiGG, VMH, KEGG or MetaCyc, so a group may be only a fragment of its pathway.
Gene identifiers with a prefix, such as cbq:AL705_02610, appear to be sequence matches in KEGG and can belong to other species.

1. ALAR, EC 5.1.1.1
   L-Alanine <=> D-Alanine  (cytosol)
   Genes: cbq:AL705_02610 or rrs:RoseRS_2559 or mcx:BN42_50082

2. D-Alanine:poly(ribitol phosphate) ligase (AMP-forming), EC 6.1.1.13
   (Ribitol phosphate)n + ATP + D-Alanine <=> O-D-Alanyl-poly(ribitol phosphate) + PPi + AMP + H+  (cytosol)
   Genes: mxe:MYXE_01270 or mxe:MYXE_01180 or mxe:MYXE_01280 or mxe:MYXE_01140 or mxe:MYXE_01120

3. ALAALAr, EC 6.3.2.4
   ATP + 2 D-Alanine => ADP + Phosphate + H+ + Ala-Ala  (cytosol)
   Genes: mshg:MSG_01592

Subsystem: D-Alanine metabolism